Fatty acid biosynthesis in Gardnerella vaginalis
Subsystem of 2702.464 (emmamglass/bacterialvaginosis_interactions), a genome-scale metabolic model of Gardnerella vaginalis. It holds 33 reactions and 5 genes.
The model file names no subsystems; reactions are grouped by the subsystem or pathway that their identifiers have in BiGG, VMH, KEGG or MetaCyc, so a group may be only a fragment of its pathway.
Gene identifiers with a prefix, such as gva:HMPREF0424_0949, appear to be sequence matches in KEGG and can belong to other species.

reaction | equation | compartment | EC | gene rule | PMID
rxn37337_c: Acyl-Coenzyme A Ligase | Palmitate + ATP + CoA => Palmitoyl-CoA + PPi + AMP + H+ | cytosol | 6.2.1.3 | gva:HMPREF0424_0949 or gva:HMPREF0424_0860 or gva:HMPREF0424_0812 | -
rxn38489_c: 3-Oxo-Dodecanoyl-[Acyl-Carrier Protein] Reductase | D-3-Hydroxydodecanoyl-[acp] + NADP <=> 3-oxododecanoyl-acp + NADPH | cytosol | 1.1.1.100, 2.3.1.85, 2.3.1.86 | gva:HMPREF0424_1197 | -
rxn38487_c: 3-oxo-dodecanoyl-[acyl-carrier protein] synthase | Decanoyl-ACP + Malonyl-acyl-carrierprotein- <=> CO2 + 3-oxododecanoyl-acp + ACP | cytosol | 2.3.1.179, 2.3.1.180, 2.3.1.41 | gva:HMPREF0424_1197 | -
rxn31276_c: 3-oxoacyl-[acyl-carrier-protein] synthase | Myristoyl-ACP + Malonyl-acyl-carrierprotein- <=> 3-oxohexadecanoyl-acp + CO2 + ACP | cytosol | 2.3.1.179, 2.3.1.180, 2.3.1.41 | gva:HMPREF0424_1197 | -
rxn31257_c: (3R)-3-Hydroxypalmitoyl-[acyl-carrier-protein]:NADP+ oxidoreductase | R-3-hydroxypalmitoyl-acyl-carrierprotein- + NADP + 2 H+ <=> NADPH + 3-oxohexadecanoyl-acp | cytosol | 1.1.1.100, 2.3.1.85, 2.3.1.86 | gva:HMPREF0424_1197 | -
rxn37965_c: Acetoacetyl-[Acyl-Carrier Protein] Synthase | Acetyl-ACP + Malonyl-acyl-carrierprotein- <=> Acetoacetyl-ACP + CO2 + ACP | cytosol | 2.3.1.179, 2.3.1.180, 2.3.1.41 | gva:HMPREF0424_1197 | -
rxn31254_c: (3R)-3-Hydroxybutanoyl-[acyl-carrier protein]:NADP+ oxidoreductase | (R)-3-Hydroxybutanoyl-[acyl-carrier protein] + NADP <=> NADPH + Acetoacetyl-ACP | cytosol | 1.1.1.100, 2.3.1.85, 2.3.1.86 | gva:HMPREF0424_1197 | -
rxn30096_c: 3-Oxoacyl-[Acyl-Carrier-Protein] Synthase Homolog | hexadecanoyl-acp + H+ + Malonyl-acyl-carrierprotein- <=> 3-Oxostearoyl-[acp] + CO2 + ACP | cytosol | 2.3.1.-, 2.3.1.179, 2.3.1.41 | gva:HMPREF0424_1197 | -
rxn38490_c: Beta-Ketoacyl-Acp Synthetase | Dodecanoyl-ACP + Malonyl-acyl-carrierprotein- <=> CO2 + 3-oxotetradecanoyl-acp + ACP | cytosol | 2.3.1.179, 2.3.1.180, 2.3.1.41 | gva:HMPREF0424_1197 | -
rxn38492_c: 3-Oxo-Meristoyl-[Acyl-Carrier Protein] Reductase | HMA + NADP <=> 3-oxotetradecanoyl-acp + NADPH | cytosol | 1.1.1.100, 2.3.1.85, 2.3.1.86 | gva:HMPREF0424_1197 | -
rxn30156_c: FabD | Malonyl-CoA + H+ + ACP <=> CoA + Malonyl-acyl-carrierprotein- | cytosol | 2.3.1.39, 2.3.1.85, 2.3.1.86 | gva:HMPREF0424_1197 | -
rxn38486_c: 3-oxo-decanoyl-[acyl-carrier protein] synthase | Octanoyl-ACP + Malonyl-acyl-carrierprotein- <=> 3-oxodecanoyl-acp + CO2 + ACP | cytosol | 2.3.1.179, 2.3.1.180, 2.3.1.41 | gva:HMPREF0424_1197 | -
rxn31255_c: (3R)-3-Hydroxydecanoyl-[acyl-carrier-protein]:NADP+ oxidoreductase | (R)-3-Hydroxydecanoyl-[acyl-carrier protein] + NADP <=> NADPH + H+ + 3-oxodecanoyl-acp | cytosol | 1.1.1.100, 2.3.1.85, 2.3.1.86 | gva:HMPREF0424_1197 | -
rxn31225_c: 3-oxoacyl-[acyl-carrier-protein] synthase III, beta-ketoacyl-ACP synthase III / 3-ketoacyl-acyl carrier protein synthase III (KAS III) | Acetyl-CoA + ACP <=> CoA + Acetyl-ACP | cytosol | 2.3.1.179, 2.3.1.180, 2.3.1.38 | gva:HMPREF0424_1197 | -
rxn38482_c: 3-oxo-hexanoyl-[acyl-carrier protein] synthase | Butyryl-ACP + Malonyl-acyl-carrierprotein- <=> 3-Oxohexanoyl-[acp] + CO2 + ACP | cytosol | 2.3.1.179, 2.3.1.180, 2.3.1.41 | gva:HMPREF0424_1197 | -
rxn38484_c: 3-Hydroxyhexanoyl-[Acyl-Carrier Protein] Reductase | NADP + D-3-Hydroxyhexanoyl-[acp] <=> NADPH + 3-Oxohexanoyl-[acp] | cytosol | 1.1.1.100, 2.3.1.85, 2.3.1.86 | gva:HMPREF0424_1197 | -
rxn38485_c: 3-oxo-octanoyl-[acyl-carrier protein] synthase | H+ + Hexanoyl-ACP + Malonyl-acyl-carrierprotein- <=> CO2 + 3-oxooctanoyl-acp + ACP | cytosol | 2.3.1.179, 2.3.1.180, 2.3.1.41 | gva:HMPREF0424_1197 | -
rxn31256_c: (3R)-3-Hydroxyoctanoyl-[acyl-carrier-protein]:NADP+ oxidoreductase | (R)-3-Hydroxyoctanoyl-[acyl-carrier protein] + NADP <=> 3-oxooctanoyl-acp + NADPH + H+ | cytosol | 1.1.1.100, 2.3.1.85, 2.3.1.86 | gva:HMPREF0424_1197 | -
rxn25749_c: Trans Dodec-2-Enoyl-[Acp] Reductase | Dodecanoyl-ACP + NAD <=> (2E)-Dodecenoyl-[acp] + NADH + 2 H+ | cytosol | 1.3.1.9, 2.3.1.86 | gva:HMPREF0424_1197 | -
rxn31325_c: Fatty-Acid Synthase | D-3-Hydroxydodecanoyl-[acp] <=> H2O + (2E)-Dodecenoyl-[acp] | cytosol | 2.3.1.85, 2.3.1.86, 4.2.1.58 | gva:HMPREF0424_1197 | -
rxn31272_c: 2enoyl-acp reductase (c10:0) | Decanoyl-ACP + NAD <=> (2E)-Decenoyl-[acp] + NADH + 2 H+ | cytosol | 1.3.1.9, 2.3.1.86 | gva:HMPREF0424_1197 | -
rxn31324_c: Fatty-Acid Synthase | (R)-3-Hydroxydecanoyl-[acyl-carrier protein] <=> H2O + H+ + (2E)-Decenoyl-[acp] | cytosol | 2.3.1.85, 2.3.1.86, 4.2.1.58 | gva:HMPREF0424_1197 | -
rxn31323_c: Fatty-Acid Synthase | (R)-3-Hydroxyoctanoyl-[acyl-carrier protein] <=> (2E)-Octenoyl-[acp] + H2O | cytosol | 2.3.1.85, 2.3.1.86, 4.2.1.58 | gva:HMPREF0424_1197 | -
rxn25746_c: Trans Oct-2-Enoyl-[Acp] Reductase | Octanoyl-ACP + NAD <=> NADH + H+ + (2E)-Octenoyl-[acp] | cytosol | 1.3.1.9, 2.3.1.86 | gva:HMPREF0424_1197 | -
rxn31326_c: Fatty-Acid Synthase | HMA <=> (2E)-Tetradecenoyl-[acp] + H2O | cytosol | 2.3.1.85, 2.3.1.86, 4.2.1.59 | gva:HMPREF0424_1197 | -
rxn31275_c: C-acyltransferase(decarboxylating, oxoacyl- and enoyl-reducing) | NAD + Myristoyl-ACP <=> NADH + 2 H+ + (2E)-Tetradecenoyl-[acp] | cytosol | 1.3.1.9, 2.3.1.86 | gva:HMPREF0424_1197 | -
rxn31277_c: 2enoyl-acp reductase (c16:0) | NAD + hexadecanoyl-acp <=> (2E)-Hexadecenoyl-[acp] + NADH + H+ | cytosol | 1.3.1.9, 2.3.1.86 | gva:HMPREF0424_1197 | -
rxn31327_c: Fatty-Acid Synthase | 2 H+ + R-3-hydroxypalmitoyl-acyl-carrierprotein- <=> H2O + (2E)-Hexadecenoyl-[acp] | cytosol | 2.3.1.85, 2.3.1.86, 4.2.1.61 | gva:HMPREF0424_1197 | -
rxn25745_c: Trans Hex-2-Enoyl-[Acp]-Reductase | Hexanoyl-ACP + NAD <=> (2E)-Hexenoyl-[acp] + NADH + H+ | cytosol | 1.3.1.9, 2.3.1.86 | gva:HMPREF0424_1197 | -
rxn31322_c: Fatty-Acid Synthase | D-3-Hydroxyhexanoyl-[acp] <=> H2O + (2E)-Hexenoyl-[acp] | cytosol | 2.3.1.85, 2.3.1.86, 4.2.1.58 | gva:HMPREF0424_1197 | -
rxn31253_c: 2enoyl-acp reductase (c4:0) | Butyryl-ACP + NAD <=> But-2-enoyl-[acyl-carrier protein] + NADH + 2 H+ | cytosol | 1.3.1.9, 2.3.1.86 | gva:HMPREF0424_1197 | -
rxn31321_c: Crotonoyl-[Acyl-Carrier-Protein] Hydratase | (R)-3-Hydroxybutanoyl-[acyl-carrier protein] <=> H2O + But-2-enoyl-[acyl-carrier protein] | cytosol | 4.2.1.58 | gva:HMPREF0424_1197 | -
rxn38011_c: ACCOACr | ATP + Acetyl-CoA + H2CO3 => ADP + Phosphate + H+ + Malonyl-CoA | cytosol | 6.4.1.2 | gva:HMPREF0424_1199 | -